AGORA2 Bacillus cereus BAG6O 2: Sphingolipid metabolism
Organism: Bacillus cereus BAG6O 2
4 reactions and 6 genes.

reaction | equation | compartment | EC | gene rule | PMID
AGAGGCERH: N-Acetyl-D-galactosaminyl-(N-acetylneuraminyl)-D-galactosyl-D-glucosylceramide Hydrolase | N-Acetyl-D-galactosaminyl-1,4-beta-N-acetylneuraminyl-2,3-alpha-D- galactosyl-1,4-beta-D-glucosylceramide + Water <-> N-acetylneuraminate + GA2 | cytosol | - | IEM_RS28715 or IEM_RS06305 | -
DGALGCH: (N-Acetylneuraminyl)-D-galactosyl-D-glucosylceramide hydrolase | beta-D-Galactosyl-1,4-beta-D-glucosylceramide + N-acetylneuraminate <-> alpha-N-acetylneuraminosyl-(2->3)-beta-D-galactosyl-(1->4)-beta-D-glucosylceramide(1-) + Water | cytosol | - | IEM_RS06305 or IEM_RS28715 | -
HMR_0795: Sphingomyelin Phosphodiesterase | Water + sphingomyelin betaine -> choline phosphate(1-) + N-acylsphingosine + proton | cytosol | 3.1.4.12 | WP_002110091.1 or WP_033714011.1 or IEM_RS05825 or IEM_RS00990 | -
NEU21: Sialidase, Cytosol (Neu2) | N-acetylneuraminosyl-D-galactosyl-N-acetyl-D-galactosaminyl-(N-acetylneuraminosyl)-D-galactosyl-D-glucosylceramide dianion + Water -> N-acetylneuraminate + ganglioside GM1 | cytosol | - | IEM_RS06305 or IEM_RS28715 | -